One subsystem of 1284663.3 (emmamglass/PATHGENN), a genome-scale metabolic model of Lactiplantibacillus plantarum ZJ316: 12 reactions and 20 genes.
The model file names no subsystems; reactions are grouped by the subsystem or pathway that their identifiers have in BiGG, VMH, KEGG or MetaCyc, so a group may be only a fragment of its pathway.
Identifiers like spiu:SPICUR_03650 are KEGG genes, often of other species, which seem to stand in for this genome's matching genes.

- 2 Cytochrome c3+ + L-Lactate <-> Pyruvate + 2 H+ + 2 Cytochrome c2+ in the cytosol. L-Lactate Dehydrogenase (Ferricytochrome) (EC 1.1.2.3), encoded by spiu:SPICUR_03650.
- L-Malate + NAD <-> NADH + CO2 + Pyruvate in the cytosol. 'malic' enzyme (EC 1.1.1.38, 1.1.1.39), encoded by lpl:lp_1105 or cac:CA_C1589.
- NAD + D-Lactate <-> NADH + Pyruvate + H+ in the cytosol. D-Lactate Dehydrogenase (EC 1.1.1.28), encoded by lpl:lp_2057 or lpj:JDM1_0728.
- CoA + Pyruvate <-> Acetyl-CoA + Formate in the cytosol. Pyruvate Formate Lyase (EC 2.3.1.54), encoded by lpl:lp_3313.
- O2 + Phosphate + Pyruvate + H+ -> Acetylphosphate + CO2 + H2O2 in the cytosol. Pyruvate:oxygen 2-oxidoreductase (phosphorylating) (EC 1.2.3.3), encoded by lpt:zj316_0188 or lpt:zj316_0899 or lpt:zj316_2532 or lpl:lp_3589 or lpt:zj316_0901.
- H2O + Acetylphosphate -> Phosphate + Acetate + H+ in the cytosol. Acylphosphatase (EC 3.6.1.7), encoded by lpt:zj316_1554.
- NTP + Pyruvate <-> NDP + Phosphoenolpyruvate + H+ in the cytosol. NTP:pyruvate O2-phosphotransferase (EC 2.7.1.40), encoded by lpl:lp_1897.
- H2O + ATP + Pyruvate -> Phosphate + AMP + Phosphoenolpyruvate + 3 H+ in the cytosol. ATP:pyruvate, water phosphotransferase (EC 2.7.9.2), encoded by lpt:zj316_1885.
- 2-Oxopropanal + H2O -> D-Lactate + H+ in the cytosol. (R)-Lactate Hydro-Lyase (EC 4.2.1.130), encoded by amyc:CU254_23335.
- L-Lactate <-> D-Lactate in the cytosol. Lactate Racemase (EC 5.1.2.1), encoded by lpj:JDM1_0105.
- (R)-S-Lactoylglutathione + H2O <-> GSH + H+ + D-Lactate in the cytosol. Glyoxalase Ii (EC 3.1.2.6), encoded by haxi:HAALTHF_35130n or ntd:EGO55_00375 or sns:VC03_05265.
- O2 + L-Lactate -> H2O + CO2 + Acetate in the cytosol. (S)-Lactate:oxygen 2-oxidoreductase(decarboxylating) (EC 1.13.12.4), encoded by bon:A361_02260.

Subsystem: Pyruvate metabolism